Phenylalanine metabolism in Alteromonas macleodii
Subsystem of MIT1002_MajorityRule_SEED_model (C-CoMP-STC/GEM-mit1002), a genome-scale metabolic model of Alteromonas macleodii. It holds 13 reactions and 21 genes.
The model file names no subsystems; reactions are grouped by the subsystem or pathway that their identifiers have in BiGG, VMH, KEGG or MetaCyc, so a group may be only a fragment of its pathway.

1. acetaldehyde:NAD+ oxidoreductase (CoA-acetylating) (rxn00171_c0), EC 1.2.1.10
   NAD + CoA + Acetaldehyde <=> NADH + Acetyl-CoA + H+  (cytosol_0)
   Genes: MIT1002_02098

2. 2E 3 cis 5 6 dihydroxycyclohexa 1 3 dien 1 ylprop 2 enoate NAD plus oxidoreductase (rxn04600_c0), EC 1.3.1.87
   NAD + cis-3-(3-Carboxyethenyl)-3,5-cyclohexadiene-1,2-diol <=> NADH + H+ + 2,3-dihydroxicinnamic acid  (cytosol_0)
   Genes: MIT1002_03299 or MIT1002_02938

3. L Phenylalanine tetrahydrobiopterin oxygen oxidoreductase 4 hydroxylating (rxn01315_c0), EC 1.14.16.1
   O2 + L-Phenylalanine + Tetrahydrobiopterin => H2O + L-Tyrosine + Dihydrobiopterin  (cytosol_0)
   Genes: MIT1002_01146

4. Phenylpropanoate:NAD+ delta2-oxidoreductase (rxn01610_c0), EC 1.3.1.31
   NADH + H+ + (E)-Cinnamate <=> NAD + Phenylpropanoate  (cytosol_0)
   Genes: MIT1002_02201 or MIT1002_01805 or MIT1002_03157 or MIT1002_03065 or MIT1002_02566

5. 3 cis 5 6 dihydroxycyclohexa 1 3 dien 1 ylpropanoate NAD plus oxidoreductase (rxn04599_c0), EC 1.3.1.87
   NAD + cis-3-(3-carboxyethyl)-3,5-cyclohexadiene-1,2-diol <=> NADH + H+ + 2,3-Dihydroxyphenylpropanoate  (cytosol_0)
   Genes: MIT1002_03299 or MIT1002_02938

6. 4 hydroxy 2 oxopentanoate pyruvate lyase acetaldehyde forming (rxn00540_c0), EC 4.1.3.39
   Pyruvate + Acetaldehyde <=> 4-Hydroxy-2-oxovalerate  (cytosol_0)
   Genes: MIT1002_02099

7. L-Phenylalanine:oxygen 2-oxidoreductase (decarboxylating) (rxn00489_c0), EC 1.11.1.21, 1.11.1.7, 1.13.12.9
   O2 + L-Phenylalanine => H2O + CO2 + 2-Phenylacetamide  (cytosol_0)
   Genes: MIT1002_03345

8. 2-phenylacetamide amidohydrolase (rxn01843_c0), EC 3.5.1.4
   H2O + H+ + 2-Phenylacetamide <=> NH3 + PACT  (cytosol_0)
   Genes: MIT1002_03954

9. 2-oxopent-4-enoate hydratase (rxn01893_c0), EC 4.2.1.80
   H2O + Oxopent-4-enoate => 4-Hydroxy-2-oxovalerate  (cytosol_0)
   Genes: MIT1002_03340 or MIT1002_02097

10. (3S)-3-hydroxyacyl-CoA hydro-lyase (rxn04751_c0), EC 4.2.1.17
   H2O + 5-Carboxy-2-pentenoyl-CoA <=> H+ + (3S)-3-Hydroxyadipyl-CoA  (cytosol_0)
   Genes: MIT1002_01759 or MIT1002_01287 or MIT1002_00575

11. (S)-3-hydroxyacyl-CoA:NAD+ oxidoreductase (rxn04750_c0), EC 1.1.1.157, 1.1.1.35
   NAD + 4 H+ + (3S)-3-Hydroxyadipyl-CoA <=> NADH + 3-Oxoadipyl-CoA  (cytosol_0)
   Genes: MIT1002_01287 or MIT1002_00575

12. L-Phenylalanine:2-oxoglutarate aminotransferase (rxn00493_c0), EC 2.6.1.1, 2.6.1.5, 2.6.1.57
   2-Oxoglutarate + L-Phenylalanine <=> L-Glutamate + Phenylpyruvate  (cytosol_0)
   Genes: MIT1002_02346 or MIT1002_02634 or MIT1002_03353

13. Phenylpyruvate:oxygen oxidoreductase (hydroxylating,decarboxylating) (rxn00999_c0), EC 1.13.11.27
   O2 + Phenylpyruvate => CO2 + 2-Hydroxyphenylacetate  (cytosol_0)
   Genes: MIT1002_01553

Genes: MIT1002_02098, MIT1002_03299, MIT1002_02938, MIT1002_03954, MIT1002_01553, MIT1002_01146, MIT1002_02201, MIT1002_01805, MIT1002_03157, MIT1002_03065, MIT1002_02566, MIT1002_01287, MIT1002_00575, MIT1002_02099, MIT1002_03345, MIT1002_03340, MIT1002_02097, MIT1002_01759, MIT1002_02346, MIT1002_02634, MIT1002_03353